Pantothenate and CoA biosynthesis in [Clostridium] sp. CAG:967 (metagenomic species pangenome msp_0824)
Subsystem of Gut microbiome atlas model msp_0824, a genome-scale metabolic model of [Clostridium] sp. CAG:967 (metagenomic species pangenome msp_0824). It holds 12 reactions.
The model file names no subsystems; reactions are grouped by the subsystem or pathway that their identifiers have in BiGG, VMH, KEGG or MetaCyc, so a group may be only a fragment of its pathway.

reaction | equation | compartment | EC | gene rule | PMID
rxn00003: 2-Acetolactate pyruvate-lyase (carboxylating) | 2 Pyruvate + H+ => CO2 + ALCTT | cytosol | 2.2.1.6, 4.1.3.18 | - | -
rxn02186: 2,3-Dihydroxy-3-methylbutanoate:NADP+ oxidoreductase (isomerizing) | NADPH + H+ + ALCTT => NADP + 2,3-Dihydroxy-isovalerate | cytosol | 1.1.1.86 | - | -
rxn00912: 5,10-Methylenetetrahydrofolate:3-methyl-2-oxobutanoate | H2O + 3-Methyl-2-oxobutanoate + 5-10-Methylenetetrahydrofolate <=> Tetrahydrofolate + 2-Dehydropantoate | cytosol | 2.1.2.11 | - | -
rxn01790: (R)-Pantoate:NADP+ 2-oxidoreductase | NADPH + H+ + 2-Dehydropantoate => NADP + Pantoate | cytosol | 1.1.1.169 | - | -
rxn02128: ATP:pantothenate 4'-phosphotransferase | ATP + Pantetheine => ADP + Phosphopantetheine | cytosol | 2.7.1.33, 2.7.1.34 | - | -
rxn02175: ATP:pantetheine-4'-phosphate adenylyltransferase | ATP + Phosphopantetheine <=> PPi + Dephospho-CoA | cytosol | 2.7.7.3 | - | -
rxn00100: ATP:dephospho-CoA 3'-phosphotransferase | ATP + Dephospho-CoA => ADP + CoA | cytosol | 2.7.1.24 | - | -
rxn03047: ATP:pantothenate 4'-phosphotransferase | ATP + N-Pantothenoylcysteine <=> ADP + (R)-4'-Phosphopantothenoyl-L-cysteine | cytosol | 2.7.1.33 | - | -
rxn02341: N-[(R)-4'-Phosphopantothenoyl]-L-cysteine carboxy-lyase | H+ + (R)-4'-Phosphopantothenoyl-L-cysteine => CO2 + Phosphopantetheine | cytosol | 4.1.1.36 | - | -
rxn06023: CoA:apo-[acyl-carrier-protein] pantetheinephosphotransferase | CoA + apo-ACP => Adenosine 3-5-bisphosphate + ACP | cytosol | 2.7.8.7 | - | -
rxn12510: ATP:pantothenate 4'-phosphotransferase | ATP + PAN => ADP + 4-phosphopantothenate | cytosol | 2.7.1.33 | - | -
rxn09177: phosphopantothenate-cysteine ligase | CTP + L-Cysteine + 4-phosphopantothenate => PPi + CMP + (R)-4'-Phosphopantothenoyl-L-cysteine | cytosol | 6.3.2.5 | - | -